One subsystem of AGORA2 Campylobacter jejuni subsp jejuni LMG 23211, a genome-scale metabolic model of Campylobacter jejuni subsp jejuni LMG 23211, version 2.01: 15 reactions and 19 genes.

reaction | equation | compartment | EC | gene rule | PMID
O3-Acetyl-L-serine acetate-lyase (adding 3,4-dihydroxypyridin-1-yl) | 3,4-Dihydroxypyridine + O-Acetyl-L-serine <-> 3-(3,4-Dihydroxypyridin-1-yl)-L-alanine + Acetate + 2 H+ | cytosol | - | WP_002937322.1 or WP_002938820.1 or CJE96_RS04945 | -
aspartate kinase, irreversible | L-aspartate + ATP -> 4-Phospho-L-aspartate + ADP | cytosol | - | 889238.3.236.peg | -
aspartate-semialdehyde dehydrogenase | L-Aspartate 4-semialdehyde + NADP+ + phosphate <-> 4-Phospho-L-aspartate + H+ + NADPH | cytosol | 1.2.1.11 | 889238.3.315_2.peg | -
choline dehydrogenase | Choline + NAD+ -> betaine aldehyde + H+ + NADH | cytosol | 1.1.1.-, 1.1.1.1 | WP_002938815.1 or CJE96_RS06430 | -
glycine cleavage complex | S-Aminomethyldihydrolipoylprotein + 5,6,7,8-Tetrahydrofolate -> Dihydrolipolprotein + 5,10-Methylenetetrahydrofolate + Ammonium | cytosol | 2.1.2.10 | WP_002937159.1 or CJE96_RS05370 | -
Glycine Hydroxymethyltransferase, Reversible | L-serine + 5,6,7,8-Tetrahydrofolate <-> Glycine + H2O + 5,10-Methylenetetrahydrofolate | cytosol | 2.1.2.1 | 889238.3.1318.peg | -
homoserine dehydrogenase (NADH) | L-homoserine + NAD+ <-> L-Aspartate 4-semialdehyde + H+ + NADH | cytosol | 1.1.1.3 | 889238.3.1249.peg | -
homoserine dehydrogenase (NADPH) | L-homoserine + NADP+ <-> L-Aspartate 4-semialdehyde + H+ + NADPH | cytosol | 1.1.1.3 | 889238.3.1249.peg | -
homoserine kinase | ATP + L-homoserine -> ADP + H+ + O-phosphonato-L-homoserine(2-) | cytosol | 2.7.1.39 | 889238.3.640_6.peg | -
Threonine Synthase | H2O + O-phosphonato-L-homoserine(2-) -> phosphate + L-threonine | cytosol | 4.2.3.1 | 889238.3.1229.peg | -
L-Threonine Deaminase | L-threonine -> 2-Oxobutanoate + Ammonium | cytosol | 4.3.1.19 | 889238.3.912_1.peg | -
O-carbamoyl-L-serine ammonia-lyase (decarboxylating; pyruvate-forming) | H2O + H+ + O-Carbamoyl-L-serine <-> CO2 + 2 Ammonium + Pyruvate | cytosol | - | WP_002855898.1 | -
3-Phospho-D-glycerateNAD+ 2-oxidoreductase | 3-Phospho-D-glycerate + NAD+ <-> 3-phosphonatooxypyruvate(3-) + H+ + NADH | cytosol | 1.1.1.95 | 889238.3.188.peg | -
Phosphoserine Transaminase | 3-phosphonatooxypyruvate(3-) + L-glutamate -> 2-Oxoglutarate + O-Phospho-L-serine | cytosol | 2.6.1.52 | 889238.3.513_2.peg | -
Phosphoserine Phosphatase (L-Serine) | H2O + O-Phospho-L-serine -> phosphate + L-serine | cytosol | 3.1.3.3 | 889238.3.1537_4.peg or 889238.3.472_4.peg | -

Subsystem: Glycine, serine, alanine, and threonine metabolism